One subsystem of BF (cumbof/muODE), a genome-scale metabolic model of an organism or community that the file does not name: 3 reactions and 1 gene.

reaction | equation | compartment | EC | gene rule | PMID
2-Oxoglutaramate amidohydrolase | H2O + 2-Oxoglutaramate => NH3 + 2-Oxoglutarate | cytosol | 3.5.1.3, 3.5.1.111 | CR626927_1_2882 | -
2-Oxosuccinamate amidohydrolase | H2O + 2-Oxosuccinamate => NH3 + Oxaloacetate | cytosol | 3.5.1.3, 3.5.1.111 | CR626927_1_2882 | -
Monoamide of a dicarboxylic acid amidohydrolase | H2O + Monoamide of a dicarboxylic acid <=> NH3 + Dicarboxylate | cytosol | 3.5.1.3, 3.5.1.111 | CR626927_1_2882 | -

Subsystem: S-methyl-5-thio-alpha-D-ribose 1-phosphate degradation I